One subsystem of universal_model_io (krotlkpt/D_glgC_FBA), a genome-scale metabolic model of an organism or community that the file does not name: 4 reactions.
The model file names no subsystems; reactions are grouped by the subsystem or pathway that their identifiers have in BiGG, VMH, KEGG or MetaCyc, so a group may be only a fragment of its pathway.

1. PHBADA
   4-Hydroxybenzoate + DTDP-L-rhamnose -> DTDP C10H13N2O11P2 + Rhamnose-benzoic acid  (cytosol)

2. PHBADB
   S-Adenosyl-L-methionine + Rhamnose-benzoic acid -> S-Adenosyl-L-homocysteine + P-hydroxybenzoic acid derivative I  (cytosol)

3. PHBADC
   DTDP-L-rhamnose + GDP-L-fucose + H+ + P-hydroxybenzoic acid derivative I -> DTDP C10H13N2O11P2 + GDP C10H12N5O11P2 + Glycosylated p-HBAD I  (cytosol)

4. PHBADD
   3 S-Adenosyl-L-methionine + Glycosylated p-HBAD I -> 3 S-Adenosyl-L-homocysteine + 3 H+ + P-hydroxybenzoic acid derivative II  (cytosol)

Subsystem: p-HBAD biosynthesis